One subsystem of AGORA2 Staphylococcus aureus subsp aureus VC40, a genome-scale metabolic model of Staphylococcus aureus subsp aureus VC40, version 2.01: 11 reactions and 3 genes.

- ATP + Cobinamide + H+ ⇌ Adenosyl cobinamide + triphosphate(5-) in the cytosol. Cobinamide adenyltransferase (EC 2.5.1.17), no gene assigned.
- Adenosyl cobinamide + ATP → Adenosyl cobinamide phosphate + ADP + H+ in the cytosol. Adenosyl cobinamide kinase (EC 2.7.1.156), no gene assigned.
- Adenosyl cobinamide phosphate + GTP + H+ → Adenosine-GDP-cobinamide + Diphosphate in the cytosol. Adenosyl cobinamide phosphate guanyltransferase (EC 2.7.1.156), no gene assigned.
- Adenosine-GDP-cobinamide + N1-(alpha-D-ribosyl)-5,6-dimethylbenzimidazole → Adenosylcobalamin + GMP + H+ in the cytosol. Adenosylcobalamin 5-phosphate synthase (EC 3.1.3.73), no gene assigned.
- ATP + Cob(I)alamin + H+ ⇌ Adenosylcobalamin + triphosphate(5-) in the cytosol. cob(I)alamin adenosyltransferase (EC 2.5.1.17), no gene assigned.
- 2 S-Adenosyl-L-methionine + Coproporphyrinogen III → 2 CO2 + 2 5-Deoxyadenosine + 2 L-methionine + Protoporphyrinogen IX in the cytosol. Oxygen Independent coproporphyrinogen-III oxidase (EC 1.3.99.22), no gene assigned.
- N1-(5-Phospho-alpha-D-ribosyl)-5,6-dimethylbenzimidazole + H2O → phosphate + N1-(alpha-D-ribosyl)-5,6-dimethylbenzimidazole in the cytosol. alpha-ribazole 5-phosphate phosphatase (EC 3.1.3.-), no gene assigned.
- S-Adenosyl-L-methionine + Uroporphyrinogen III ⇌ S-Adenosyl-L-homocysteine + H+ + Precorrin 1 in the cytosol. S adenosyl L methionine uroporphyrinogen III C methyltransferase, encoded by SAVC_RS11860.
- S-Adenosyl-L-methionine + Precorrin 1 ⇌ S-Adenosyl-L-homocysteine + dihydrosirohydrochlorin in the cytosol. S adenosyl L methionine precorrin 1 C methyltransferase, encoded by SAVC_RS11860.
- dihydrosirohydrochlorin + NAD+ → H+ + NADH + sirohydrochlorin in the cytosol. sirohydrochlorin dehydrogenase (NAD) (EC 1.3.1.76, 2.1.1.107), encoded by 1028799.3.2160_2.peg or 1028799.3.2380_1.peg.
- Fe2+ + sirohydrochlorin → 3 H+ + Siroheme in the cytosol. sirohydrochlorin ferrochelatase (EC 2.1.1.107, 1.3.1.76, 4.99.1.4), no gene assigned.

Genes: SAVC_RS11860, 1028799.3.2160_2.peg, 1028799.3.2380_1.peg

Subsystem: Vitamin B12 metabolism